S19_minglc_871_04-11-2021 (andreas-wagner-uzh/community-assembly-2022): Valine, leucine and isoleucine biosynthesis
Organism: an organism or community that the file does not name
5 reactions.
The model file names no subsystems; reactions are grouped by the subsystem or pathway that their identifiers have in BiGG, VMH, KEGG or MetaCyc, so a group may be only a fragment of its pathway.

- alac-S ⇌ 2-Oxo-3-hydroxyisovalerate in the cytosol. (S)-2-Acetolactate methylmutase, no gene assigned.
- NADP + 23dhmb ⇌ NADPH + H+ + 2-Oxo-3-hydroxyisovalerate in the cytosol. (R)-2,3-Dihydroxy-3-methylbutanoate:NADP+ oxidoreductase, no gene assigned.
- NADH + NH3 + H+ + 3mop → H2O + NAD + L-Isoleucine in the cytosol. L-Isoleucine:NAD+ oxidoreductase(deaminating), no gene assigned.
- NADP + 23dhmp ⇌ NADPH + H+ + (R)-3-Hydroxy-3-methyl-2-oxopentanoate in the cytosol. (R)-2,3-Dihydroxy-3-methylpentanoate:NADP+ oxidoreductase, no gene assigned.
- 2ahbut ⇌ (R)-3-Hydroxy-3-methyl-2-oxopentanoate in the cytosol. (S)-2-Aceto-2-hydroxybutanoate:NADP+ oxidoreductase (isomerizing), no gene assigned.